SRR9206021.asm1 (Gibbons-Lab/2021_microbiome_course_data): Propanoate metabolism
Organism: an organism or community that the file does not name
5 reactions and 4 genes.
The model file names no subsystems; reactions are grouped by the subsystem or pathway that their identifiers have in BiGG, VMH, KEGG or MetaCyc, so a group may be only a fragment of its pathway.

1. Acetyl-CoA synthase (propionate) (ACS2), EC 6.2.1.17
   ATP + CoA + Propionate (n-C3:0) → AMP + Propanoyl-CoA + Diphosphate  (cytosol)
   Genes: k141_127_193

2. PACPT_1
   CoA + Propionyladenylate ⇌ AMP + Propanoyl-CoA  (cytosol)
   Genes: k141_127_193

3. Propionyl-CoA carboxylase (PPCOAC), EC 6.4.1.3
   ATP + Bicarbonate + Propanoyl-CoA → ADP + H+ + (S)-Methylmalonyl-CoA + Phosphate  (cytosol)
   Genes: k141_101_28 or k141_102_17 or k141_157_5

4. APAT_1
   ATP + Propionate (n-C3:0) ⇌ Propionyladenylate + Diphosphate  (cytosol)
   Genes: k141_127_193

5. (S)-Methylmalonate semialdehyde:NAD+ oxidoreductase (CoA-propanoylating) (MMTSAO), EC 1.2.1.27
   CoA + (S)-Methylmalonate semialdehyde + NAD+ → CO2 + NADH + Propanoyl-CoA  (cytosol)